One subsystem of 2676753.3 (emmamglass/bacterialvaginosis_interactions), a genome-scale metabolic model of Bifidobacteriaceae bacterium NR043: 11 reactions and 11 genes.
The model file names no subsystems; reactions are grouped by the subsystem or pathway that their identifiers have in BiGG, VMH, KEGG or MetaCyc, so a group may be only a fragment of its pathway.
Identifiers like gva:HMPREF0424_1231 are KEGG genes, often of other species, which seem to stand in for this genome's matching genes.

- NAD + L-Homoserine <=> NADH + L-Aspartate4-semialdehyde + H+ in the cytosol. Homoserine Dehydrogenase (EC 1.1.1.3), encoded by gva:HMPREF0424_1231.
- NADP + L-Homoserine <=> NADPH + H+ + L-Aspartate4-semialdehyde in the cytosol. Homoserine Dehydrogenase (EC 1.1.1.3), encoded by gva:HMPREF0424_1231.
- NADPH + H+ + 4-Phospho-L-aspartate <=> NADP + Phosphate + L-Aspartate4-semialdehyde in the cytosol. Aspartate-Semialdehyde Dehydrogenase (EC 1.2.1.11), encoded by kci:CKCE_0405 or gva:HMPREF0424_0130.
- L-Aspartate + ATP <=> 4-Phospho-L-aspartate + ADP in the cytosol. Aspartate Kinase (EC 2.7.2.4), encoded by blo:BL0493 or gvg:HMPREF0421_20042.
- Creatine + H2O => Urea + Sarcosine in the cytosol. Creatine amidinohydrolase (EC 3.5.3.3), encoded by bph:Bphy_6284.
- phosphoserine + H2O => Phosphate + L-Serine in the cytosol. L-O-Phosphoserine phosphohydrolase (EC 3.1.3.3), encoded by gva:HMPREF0424_0898.
- L-Serine + Tetrahydrofolate <=> 5-10-Methylenetetrahydrofolate + H2O + Glycine in the cytosol. 5,10-Methylenetetrahydrofolate:glycine hydroxymethyltransferase (EC 2.1.2.1), encoded by emt:CPZ25_004365.
- L-Serine => NH3 + Pyruvate in the cytosol. L-Serine Ammonia-Lyase (EC 4.2.1.13, 4.3.1.17, 4.3.1.19), encoded by gva:HMPREF0424_0569.
- L-Serine + Indoleglycerol phosphate <=> H2O + L-Tryptophan + Glyceraldehyde3-phosphate in the cytosol. L-Serine Hydro-Lyase [Adding 1-C-(Indol-3-Yl)Glycerol 3-Phosphate; L-Tryptophan And Glyceraldehyde-3-Phosphate-Forming] (EC 4.2.1.20), no gene assigned.
- ATP + L-Homoserine => ADP + H+ + O-Phospho-L-homoserine in the cytosol. ATP:L-homoserine O-phosphotransferase (EC 2.7.1.39), encoded by gva:HMPREF0424_1230.
- O-Phospho-L-homoserine + H2O => L-Threonine + Phosphate in the cytosol. O-Phospho-L-homoserine phospho-lyase (adding water) (EC 4.2.3.1, 4.2.99.2), encoded by gva:HMPREF0424_1019.

Genes: gva:HMPREF0424_1231, gva:HMPREF0424_1019, blo:BL0493, gvg:HMPREF0421_20042, bph:Bphy_6284, kci:CKCE_0405, gva:HMPREF0424_0130, emt:CPZ25_004365, gva:HMPREF0424_0569, gva:HMPREF0424_0898, gva:HMPREF0424_1230

Subsystem: Glycine, serine and threonine metabolism